# Sulfur cycle - Borrelia afzelii (FLI)
KEGG pathway baf01320
Organism: Borrelia afzelii (FLI) (Prokaryotes > Bacteria > Spirochaetota > Borreliella)
Projected from a reference pathway through KEGG orthologs, so not all of it need apply to this organism.
Class: Pathway map

[Reactions]
- Links Hydrogen sulfide and Sulfur. Hydrogen sulfide + NAD+ <=> Sulfur + NADH + H+ (R10419, EC 1.8.1.18). Catalysed by CoA-dependent NAD(P)H sulfur oxidoreductase: nox (BAPKO_0772).
- Links Hydrogen sulfide and Sulfur. Hydrogen sulfide + NADP+ <=> Sulfur + NADPH + H+ (R10438, EC 1.8.1.18). Catalysed by CoA-dependent NAD(P)H sulfur oxidoreductase: nox.

[Modules complete in this genome]
- Sulfur reduction, sulfur => sulfide (M00986)
